Cell Envelope Biosynthesis in an organism or community that the file does not name
Subsystem of A3R16 (sirno/niche_expansion_data), a genome-scale metabolic model of an organism or community that the file does not name. It holds 115 reactions and 51 genes.
The model file names no subsystems; reactions are grouped by the subsystem or pathway that their identifiers have in BiGG, VMH, KEGG or MetaCyc, so a group may be only a fragment of its pathway.

1. 3-oxoacyl-[acyl-carrier-protein] reductase (n-C4:0) (3OAR40), EC 1.1.1.100
   Acetoacetyl-ACP + H+ + Nicotinamide adenine dinucleotide phosphate - reduced <-> (3R)-3-Hydroxyacyl-[acyl-carrier protein] + Nicotinamide adenine dinucleotide phosphate  (cytosol)
   Genes: SEED_fig_6666666_304718_peg_1583 or SEED_fig_6666666_304718_peg_3390 or SEED_fig_6666666_304718_peg_3437 or SEED_fig_6666666_304718_peg_4336 or SEED_fig_6666666_304718_peg_980

2. 3-hydroxyacyl-[acyl-carrier-protein] dehydratase (n-C4:0) (3HAD40), EC 4.2.1.58
   (3R)-3-Hydroxyacyl-[acyl-carrier protein] -> But-2-enoyl-[acyl-carrier protein] + H2O  (cytosol)
   Genes: SEED_fig_6666666_304718_peg_1075 or SEED_fig_6666666_304718_peg_3285 or SEED_fig_6666666_304718_peg_4384

3. Enoyl-[acyl-carrier-protein] reductase (NADPH) (n-C4:0) (EAR40y), EC 2.3.1.86
   But-2-enoyl-[acyl-carrier protein] + H+ + Nicotinamide adenine dinucleotide phosphate - reduced -> Butyryl-ACP (n-C4:0ACP) + Nicotinamide adenine dinucleotide phosphate  (cytosol)

4. 3-oxoacyl-[acyl-carrier-protein] synthase (n-C6:0) (3OAS60), EC 2.3.1.86
   Butyryl-ACP (n-C4:0ACP) + H+ + Malonyl-[acyl-carrier protein] -> 3-Oxohexanoyl-[acyl-carrier protein] + Acyl carrier protein + CO2  (cytosol)
   Genes: SEED_fig_6666666_304718_peg_1635 or SEED_fig_6666666_304718_peg_1741 or SEED_fig_6666666_304718_peg_3291 or SEED_fig_6666666_304718_peg_3294 or SEED_fig_6666666_304718_peg_982

5. 3-oxoacyl-[acyl-carrier-protein] reductase (n-C6:0) (3OAR60), EC 2.3.1.86
   3-Oxohexanoyl-[acyl-carrier protein] + H+ + Nicotinamide adenine dinucleotide phosphate - reduced <-> (R)-3-Hydroxyhexanoyl-[acyl-carrier protein] + Nicotinamide adenine dinucleotide phosphate  (cytosol)
   Genes: SEED_fig_6666666_304718_peg_1583 or SEED_fig_6666666_304718_peg_3390 or SEED_fig_6666666_304718_peg_3437 or SEED_fig_6666666_304718_peg_4336 or SEED_fig_6666666_304718_peg_980

6. 3-hydroxyacyl-[acyl-carrier-protein] dehydratase (n-C6:0) (3HAD60), EC 4.2.1.59
   (R)-3-Hydroxyhexanoyl-[acyl-carrier protein] -> H2O + Trans-Hex-2-enoyl-[acyl-carrier protein]  (cytosol)
   Genes: SEED_fig_6666666_304718_peg_1075 or SEED_fig_6666666_304718_peg_3285 or SEED_fig_6666666_304718_peg_4384

7. Enoyl-[acyl-carrier-protein] reductase (NADH) (n-C6:0) (EAR60x), EC 2.3.1.-
   H+ + Nicotinamide adenine dinucleotide - reduced + Trans-Hex-2-enoyl-[acyl-carrier protein] -> Hexanoyl-ACP (n-C6:0ACP) + Nicotinamide adenine dinucleotide  (cytosol)

8. 3-oxoacyl-[acyl-carrier-protein] synthase (n-C8:0) (3OAS80), EC 2.3.1.86
   H+ + Hexanoyl-ACP (n-C6:0ACP) + Malonyl-[acyl-carrier protein] -> 3-Oxooctanoyl-[acyl-carrier protein] + Acyl carrier protein + CO2  (cytosol)
   Genes: SEED_fig_6666666_304718_peg_1635 or SEED_fig_6666666_304718_peg_1741 or SEED_fig_6666666_304718_peg_3291 or SEED_fig_6666666_304718_peg_3294 or SEED_fig_6666666_304718_peg_982

9. 3-oxoacyl-[acyl-carrier-protein] reductase (n-C8:0) (3OAR80), EC 2.3.1.86
   3-Oxooctanoyl-[acyl-carrier protein] + H+ + Nicotinamide adenine dinucleotide phosphate - reduced <-> (R)-3-Hydroxyoctanoyl-[acyl-carrier protein] + Nicotinamide adenine dinucleotide phosphate  (cytosol)
   Genes: SEED_fig_6666666_304718_peg_1583 or SEED_fig_6666666_304718_peg_3390 or SEED_fig_6666666_304718_peg_3437 or SEED_fig_6666666_304718_peg_4336 or SEED_fig_6666666_304718_peg_980

10. 3-hydroxyacyl-[acyl-carrier-protein] dehydratase (n-C8:0) (3HAD80), EC 4.2.1.59
   (R)-3-Hydroxyoctanoyl-[acyl-carrier protein] -> H2O + Trans-Oct-2-enoyl-[acyl-carrier protein]  (cytosol)
   Genes: SEED_fig_6666666_304718_peg_1075 or SEED_fig_6666666_304718_peg_3285 or SEED_fig_6666666_304718_peg_4384

11. Enoyl-[acyl-carrier-protein] reductase (NADPH) (n-C8:0) (EAR80y), EC 2.3.1.86
   H+ + Nicotinamide adenine dinucleotide phosphate - reduced + Trans-Oct-2-enoyl-[acyl-carrier protein] -> Nicotinamide adenine dinucleotide phosphate + Octanoyl-ACP (n-C8:0ACP)  (cytosol)

12. 3-oxoacyl-[acyl-carrier-protein] synthase (n-C10:0) (3OAS100), EC 2.3.1.86
   H+ + Malonyl-[acyl-carrier protein] + Octanoyl-ACP (n-C8:0ACP) -> 3-Oxodecanoyl-[acyl-carrier protein] + Acyl carrier protein + CO2  (cytosol)
   Genes: SEED_fig_6666666_304718_peg_1635 or SEED_fig_6666666_304718_peg_1741 or SEED_fig_6666666_304718_peg_3291 or SEED_fig_6666666_304718_peg_3294 or SEED_fig_6666666_304718_peg_982

13. 3-oxoacyl-[acyl-carrier-protein] reductase (n-C10:0) (3OAR100), EC 2.3.1.86
   3-Oxodecanoyl-[acyl-carrier protein] + H+ + Nicotinamide adenine dinucleotide phosphate - reduced <-> (R)-3-Hydroxydecanoyl-[acyl-carrier protein] + Nicotinamide adenine dinucleotide phosphate  (cytosol)
   Genes: SEED_fig_6666666_304718_peg_1583 or SEED_fig_6666666_304718_peg_3390 or SEED_fig_6666666_304718_peg_3437 or SEED_fig_6666666_304718_peg_4336 or SEED_fig_6666666_304718_peg_980

14. 3-hydroxyacyl-[acyl-carrier-protein] dehydratase (n-C10:0) (3HAD100), EC 4.2.1.59
   (R)-3-Hydroxydecanoyl-[acyl-carrier protein] -> H2O + Trans-Dec-2-enoyl-[acyl-carrier protein]  (cytosol)
   Genes: SEED_fig_6666666_304718_peg_1075 or SEED_fig_6666666_304718_peg_3285 or SEED_fig_6666666_304718_peg_4384

15. Trans-2-decenoyl-ACP isomerase (T2DECAI)
   Trans-Dec-2-enoyl-[acyl-carrier protein] <-> Cis-dec-3-enoyl-[acyl-carrier protein] (n-C10:1)  (cytosol)
   Genes: SEED_fig_6666666_304718_peg_1075

16. 3-oxoacyl-[acyl-carrier-protein] synthase (n-C12:1) (3OAS121), EC 2.3.1.41
   Cis-dec-3-enoyl-[acyl-carrier protein] (n-C10:1) + H+ + Malonyl-[acyl-carrier protein] -> 3-oxo-cis-dodec-5-enoyl-[acyl-carrier protein] + Acyl carrier protein + CO2  (cytosol)
   Genes: SEED_fig_6666666_304718_peg_1635 or SEED_fig_6666666_304718_peg_1741 or SEED_fig_6666666_304718_peg_3291 or SEED_fig_6666666_304718_peg_3294

17. 3-oxoacyl-[acyl-carrier-protein] reductase (n-C12:1) (3OAR121), EC 1.1.1.100
   3-oxo-cis-dodec-5-enoyl-[acyl-carrier protein] + H+ + Nicotinamide adenine dinucleotide phosphate - reduced -> (R)-3-hydroxy-cis-dodec-5-enoyl-[acyl-carrier protein] + Nicotinamide adenine dinucleotide phosphate  (cytosol)
   Genes: SEED_fig_6666666_304718_peg_1583 or SEED_fig_6666666_304718_peg_3390 or SEED_fig_6666666_304718_peg_3437 or SEED_fig_6666666_304718_peg_4336 or SEED_fig_6666666_304718_peg_980

18. 3-hydroxyacyl-[acyl-carrier-protein] dehydratase (n-C12:1) (3HAD121), EC 4.2.1.61
   (R)-3-hydroxy-cis-dodec-5-enoyl-[acyl-carrier protein] -> H2O + Trans-3-cis-5-dodecenoyl-[acyl-carrier protein]  (cytosol)
   Genes: SEED_fig_6666666_304718_peg_1075 or SEED_fig_6666666_304718_peg_3285 or SEED_fig_6666666_304718_peg_4384

19. Enoyl-[acyl-carrier-protein] reductase (NADH) (n-C12:1) (EAR121x), EC 1.3.1.9
   H+ + Nicotinamide adenine dinucleotide - reduced + Trans-3-cis-5-dodecenoyl-[acyl-carrier protein] -> Cis-dodec-5-enoyl-[acyl-carrier protein] (n-C12:1) + Nicotinamide adenine dinucleotide  (cytosol)

20. 3-oxoacyl-[acyl-carrier-protein] synthase (n-C14:1) (3OAS141), EC 2.3.1.41
   Cis-dodec-5-enoyl-[acyl-carrier protein] (n-C12:1) + H+ + Malonyl-[acyl-carrier protein] -> 3-oxo-cis-myristol-7-eoyl-[acyl-carrier protein] + Acyl carrier protein + CO2  (cytosol)
   Genes: SEED_fig_6666666_304718_peg_1635 or SEED_fig_6666666_304718_peg_1741 or SEED_fig_6666666_304718_peg_3291 or SEED_fig_6666666_304718_peg_3294

21. 3-oxoacyl-[acyl-carrier-protein] reductase (n-C14:1) (3OAR141), EC 1.1.1.100
   3-oxo-cis-myristol-7-eoyl-[acyl-carrier protein] + H+ + Nicotinamide adenine dinucleotide phosphate - reduced -> (R)-3-hydroxy-cis-myristol-7-eoyl-[acyl-carrier protein] + Nicotinamide adenine dinucleotide phosphate  (cytosol)
   Genes: SEED_fig_6666666_304718_peg_1583 or SEED_fig_6666666_304718_peg_3390 or SEED_fig_6666666_304718_peg_3437 or SEED_fig_6666666_304718_peg_4336 or SEED_fig_6666666_304718_peg_980

22. 3-hydroxyacyl-[acyl-carrier-protein] dehydratase (n-C14:1) (3HAD141), EC 4.2.1.61
   (R)-3-hydroxy-cis-myristol-7-eoyl-[acyl-carrier protein] -> H2O + Trans-3-cis-7-myristoleoyl-[acyl-carrier protein]  (cytosol)
   Genes: SEED_fig_6666666_304718_peg_1075 or SEED_fig_6666666_304718_peg_3285 or SEED_fig_6666666_304718_peg_4384

23. Enoyl-[acyl-carrier-protein] reductase (NADH) (n-C14:1) (EAR141x), EC 1.3.1.9
   H+ + Nicotinamide adenine dinucleotide - reduced + Trans-3-cis-7-myristoleoyl-[acyl-carrier protein] -> Nicotinamide adenine dinucleotide + Cis-tetradec-7-enoyl-[acyl-carrier protein] (n-C14:1)  (cytosol)

24. 3-oxoacyl-[acyl-carrier-protein] synthase (n-C16:1) (3OAS161), EC 2.3.1.41
   H+ + Malonyl-[acyl-carrier protein] + Cis-tetradec-7-enoyl-[acyl-carrier protein] (n-C14:1) -> 3-oxo-cis-palm-9-eoyl-[acyl-carrier protein] + Acyl carrier protein + CO2  (cytosol)
   Genes: SEED_fig_6666666_304718_peg_1635 or SEED_fig_6666666_304718_peg_1741 or SEED_fig_6666666_304718_peg_3291 or SEED_fig_6666666_304718_peg_3294

25. 3-oxoacyl-[acyl-carrier-protein] reductase (n-C16:1) (3OAR161), EC 1.1.1.100
   3-oxo-cis-palm-9-eoyl-[acyl-carrier protein] + H+ + Nicotinamide adenine dinucleotide phosphate - reduced -> (R)-3-hydroxy-cis-palm-9-eoyl-[acyl-carrier protein] + Nicotinamide adenine dinucleotide phosphate  (cytosol)
   Genes: SEED_fig_6666666_304718_peg_1583 or SEED_fig_6666666_304718_peg_3390 or SEED_fig_6666666_304718_peg_3437 or SEED_fig_6666666_304718_peg_4336 or SEED_fig_6666666_304718_peg_980

26. 3-hydroxyacyl-[acyl-carrier-protein] dehydratase (n-C16:1) (3HAD161), EC 4.2.1.61
   (R)-3-hydroxy-cis-palm-9-eoyl-[acyl-carrier protein] -> H2O + Trans-3-cis-9-palmitoleoyl-[acyl-carrier protein]  (cytosol)
   Genes: SEED_fig_6666666_304718_peg_1075 or SEED_fig_6666666_304718_peg_3285 or SEED_fig_6666666_304718_peg_4384

27. Enoyl-[acyl-carrier-protein] reductase (NADPH) (n-C16:1) (EAR161y), EC 1.3.1.10
   H+ + Nicotinamide adenine dinucleotide phosphate - reduced + Trans-3-cis-9-palmitoleoyl-[acyl-carrier protein] -> Cis-hexadec-9-enoyl-[acyl-carrier protein] (n-C16:1) + Nicotinamide adenine dinucleotide phosphate  (cytosol)

28. 3-oxoacyl-[acyl-carrier-protein] synthase (n-C18:1) (3OAS181), EC 2.3.1.179
   H+ + Cis-hexadec-9-enoyl-[acyl-carrier protein] (n-C16:1) + Malonyl-[acyl-carrier protein] -> 3-oxo-cis-vacc-11-enoyl-[acyl-carrier protein] + Acyl carrier protein + CO2  (cytosol)
   Genes: SEED_fig_6666666_304718_peg_1635 or SEED_fig_6666666_304718_peg_1741 or SEED_fig_6666666_304718_peg_3291 or SEED_fig_6666666_304718_peg_3294 or SEED_fig_6666666_304718_peg_982

29. 3-oxoacyl-[acyl-carrier-protein] reductase (n-C18:1) (3OAR181), EC 1.1.1.100
   3-oxo-cis-vacc-11-enoyl-[acyl-carrier protein] + H+ + Nicotinamide adenine dinucleotide phosphate - reduced -> (R)-3-hydroxy-cis-vacc-11-enoyl-[acyl-carrier protein] + Nicotinamide adenine dinucleotide phosphate  (cytosol)
   Genes: SEED_fig_6666666_304718_peg_1583 or SEED_fig_6666666_304718_peg_3390 or SEED_fig_6666666_304718_peg_3437 or SEED_fig_6666666_304718_peg_4336 or SEED_fig_6666666_304718_peg_980

30. 3-hydroxyacyl-[acyl-carrier-protein] dehydratase (n-C18:1) (3HAD181), EC 4.2.1.61
   (R)-3-hydroxy-cis-vacc-11-enoyl-[acyl-carrier protein] -> H2O + Trans-3-cis-11-vacceoyl-[acyl-carrier protein]  (cytosol)
   Genes: SEED_fig_6666666_304718_peg_1075 or SEED_fig_6666666_304718_peg_3285 or SEED_fig_6666666_304718_peg_4384

31. Enoyl-[acyl-carrier-protein] reductase (NADPH) (n-C18:1) (EAR181y), EC 1.3.1.10
   H+ + Nicotinamide adenine dinucleotide phosphate - reduced + Trans-3-cis-11-vacceoyl-[acyl-carrier protein] -> Nicotinamide adenine dinucleotide phosphate + Cis-octadec-11-enoyl-[acyl-carrier protein] (n-C18:1)  (cytosol)

32. Acyl-[acyl-carrier-protein] synthetase (n-C14:0) (AACPS1), EC 6.2.1.20
   Acyl carrier protein + ATP + Tetradecanoate (n-C14:0) -> AMP + Myristoyl-ACP (n-C14:0ACP) + Diphosphate  (cytosol)
   Genes: SEED_fig_6666666_304718_peg_981

33. 3-oxoacyl-[acyl-carrier-protein] synthase (n-C16:0) (3OAS160), EC 2.3.1.86
   H+ + Malonyl-[acyl-carrier protein] + Myristoyl-ACP (n-C14:0ACP) -> 3-Oxohexadecanoyl-[acyl-carrier protein] + Acyl carrier protein + CO2  (cytosol)
   Genes: SEED_fig_6666666_304718_peg_1635 or SEED_fig_6666666_304718_peg_1741 or SEED_fig_6666666_304718_peg_3291 or SEED_fig_6666666_304718_peg_3294 or SEED_fig_6666666_304718_peg_982

34. 3-oxoacyl-[acyl-carrier-protein] reductase (n-C16:0) (3OAR160), EC 2.3.1.86
   3-Oxohexadecanoyl-[acyl-carrier protein] + H+ + Nicotinamide adenine dinucleotide phosphate - reduced <-> R-3-hydroxypalmitoyl-[acyl-carrier protein] + Nicotinamide adenine dinucleotide phosphate  (cytosol)
   Genes: SEED_fig_6666666_304718_peg_1583 or SEED_fig_6666666_304718_peg_3390 or SEED_fig_6666666_304718_peg_3437 or SEED_fig_6666666_304718_peg_4336 or SEED_fig_6666666_304718_peg_980

35. 3-hydroxyacyl-[acyl-carrier-protein] dehydratase (n-C16:0) (3HAD160), EC 4.2.1.59
   R-3-hydroxypalmitoyl-[acyl-carrier protein] -> H2O + Trans-Hexadec-2-enoyl-[acyl-carrier protein]  (cytosol)
   Genes: SEED_fig_6666666_304718_peg_1075 or SEED_fig_6666666_304718_peg_3285 or SEED_fig_6666666_304718_peg_4384

36. Enoyl-[acyl-carrier-protein] reductase (NADPH) (n-C16:0) (EAR160y), EC 1.3.1.10
   H+ + Nicotinamide adenine dinucleotide phosphate - reduced + Trans-Hexadec-2-enoyl-[acyl-carrier protein] -> Nicotinamide adenine dinucleotide phosphate + Palmitoyl-ACP (n-C16:0ACP)  (cytosol)

37. 3-oxoacyl-[acyl-carrier-protein] synthase (n-C18:0) (3OAS180), EC 2.3.1.41
   H+ + Malonyl-[acyl-carrier protein] + Palmitoyl-ACP (n-C16:0ACP) -> 3-Oxooctadecanoyl-[acyl-carrier protein] + Acyl carrier protein + CO2  (cytosol)
   Genes: SEED_fig_6666666_304718_peg_1635 or SEED_fig_6666666_304718_peg_1741 or SEED_fig_6666666_304718_peg_3291 or SEED_fig_6666666_304718_peg_3294 or SEED_fig_6666666_304718_peg_982

38. 3-oxoacyl-[acyl-carrier-protein] reductase (n-C18:0) (3OAR180), EC 1.1.1.100
   3-Oxooctadecanoyl-[acyl-carrier protein] + H+ + Nicotinamide adenine dinucleotide phosphate - reduced <-> (R)-3-Hydroxyoctadecanoyl-[acyl-carrier protein] + Nicotinamide adenine dinucleotide phosphate  (cytosol)
   Genes: SEED_fig_6666666_304718_peg_1583 or SEED_fig_6666666_304718_peg_3390 or SEED_fig_6666666_304718_peg_3437 or SEED_fig_6666666_304718_peg_4336 or SEED_fig_6666666_304718_peg_980

39. 3-hydroxyacyl-[acyl-carrier-protein] dehydratase (n-C18:0) (3HAD180), EC 4.2.1.61
   (R)-3-Hydroxyoctadecanoyl-[acyl-carrier protein] -> H2O + Trans-octadec-2-enoyl-[acyl-carrier protein]  (cytosol)
   Genes: SEED_fig_6666666_304718_peg_1075 or SEED_fig_6666666_304718_peg_3285 or SEED_fig_6666666_304718_peg_4384

40. Enoyl-[acyl-carrier-protein] reductase (NADH) (n-C18:0) (EAR180x), EC 1.3.1.9
   H+ + Nicotinamide adenine dinucleotide - reduced + Trans-octadec-2-enoyl-[acyl-carrier protein] -> Nicotinamide adenine dinucleotide + Octadecanoyl-ACP (n-C18:0ACP)  (cytosol)

41. Acyl-[acyl-carrier-protein] synthetase  (n-C14:1) (AACPS2), EC 6.2.1.20
   Acyl carrier protein + ATP + Tetradecenoate (n-C14:1) -> AMP + Diphosphate + Cis-tetradec-7-enoyl-[acyl-carrier protein] (n-C14:1)  (cytosol)
   Genes: SEED_fig_6666666_304718_peg_981

42. Fatty-acyl-ACP hydrolase (FA141ACPHi), EC 3.1.2.14
   H2O + Cis-tetradec-7-enoyl-[acyl-carrier protein] (n-C14:1) -> Acyl carrier protein + H+ + Tetradecenoate (n-C14:1)  (cytosol)
   Genes: SEED_fig_6666666_304718_peg_4136

43. Acyl-[acyl-carrier-protein] synthetase  (n-C16:0) (AACPS3), EC 6.2.1.20
   Acyl carrier protein + ATP + Hexadecanoate (n-C16:0) -> AMP + Palmitoyl-ACP (n-C16:0ACP) + Diphosphate  (cytosol)
   Genes: SEED_fig_6666666_304718_peg_981

44. Fatty-acyl-ACP hydrolase (FA160ACPHi), EC 3.1.2.14
   H2O + Palmitoyl-ACP (n-C16:0ACP) -> Acyl carrier protein + H+ + Hexadecanoate (n-C16:0)  (cytosol)
   Genes: SEED_fig_6666666_304718_peg_4136

45. Acyl-[acyl-carrier-protein] synthetase  (n-C16:1) (AACPS4)
   Acyl carrier protein + ATP + Hexadecenoate (n-C16:1) -> AMP + Cis-hexadec-9-enoyl-[acyl-carrier protein] (n-C16:1) + Diphosphate  (cytosol)
   Genes: SEED_fig_6666666_304718_peg_981

46. Fatty-acyl-ACP hydrolase (FA161ACPHi), EC 3.1.2.14
   H2O + Cis-hexadec-9-enoyl-[acyl-carrier protein] (n-C16:1) -> Acyl carrier protein + H+ + Hexadecenoate (n-C16:1)  (cytosol)
   Genes: SEED_fig_6666666_304718_peg_4136

47. Acyl-[acyl-carrier-protein] synthetase  (n-C18:1) (AACPS5)
   Acyl carrier protein + ATP + Octadecenoate (n-C18:1) -> AMP + Cis-octadec-11-enoyl-[acyl-carrier protein] (n-C18:1) + Diphosphate  (cytosol)
   Genes: SEED_fig_6666666_304718_peg_981

48. Acyl-[acyl-carrier-protein] synthetase  (n-C18:0) (AACPS6), EC 6.2.1.20
   Acyl carrier protein + ATP + Octadecanoate (n-C18:0) -> AMP + Octadecanoyl-ACP (n-C18:0ACP) + Diphosphate  (cytosol)
   Genes: SEED_fig_6666666_304718_peg_981

49. Acyl-[acyl-carrier-protein] synthetase  (n-C12:0) (AACPS7), EC 6.2.1.
   Acyl carrier protein + ATP + Dodecanoate (n-C12:0) -> AMP + Dodecanoyl-ACP (n-C12:0ACP) + Diphosphate  (cytosol)
   Genes: SEED_fig_6666666_304718_peg_981

50. 3-oxoacyl-[acyl-carrier-protein] synthase (n-C14:0) (3OAS140), EC 2.3.1.86
   Dodecanoyl-ACP (n-C12:0ACP) + H+ + Malonyl-[acyl-carrier protein] -> 3-Oxotetradecanoyl-[acyl-carrier protein] + Acyl carrier protein + CO2  (cytosol)
   Genes: SEED_fig_6666666_304718_peg_1635 or SEED_fig_6666666_304718_peg_1741 or SEED_fig_6666666_304718_peg_3291 or SEED_fig_6666666_304718_peg_3294 or SEED_fig_6666666_304718_peg_982

51. 3-oxoacyl-[acyl-carrier-protein] reductase (n-C14:0) (3OAR140), EC 2.3.1.86
   3-Oxotetradecanoyl-[acyl-carrier protein] + H+ + Nicotinamide adenine dinucleotide phosphate - reduced <-> (R)-3-Hydroxytetradecanoyl-[acyl-carrier protein] + Nicotinamide adenine dinucleotide phosphate  (cytosol)
   Genes: SEED_fig_6666666_304718_peg_1583 or SEED_fig_6666666_304718_peg_3390 or SEED_fig_6666666_304718_peg_3437 or SEED_fig_6666666_304718_peg_4336 or SEED_fig_6666666_304718_peg_980

52. 3-hydroxyacyl-[acyl-carrier-protein] dehydratase (n-C14:0) (3HAD140), EC 4.2.1.59
   (R)-3-Hydroxytetradecanoyl-[acyl-carrier protein] -> H2O + Trans-Tetradec-2-enoyl-[acyl-carrier protein]  (cytosol)
   Genes: SEED_fig_6666666_304718_peg_1075 or SEED_fig_6666666_304718_peg_3285 or SEED_fig_6666666_304718_peg_4384

53. Enoyl-[acyl-carrier-protein] reductase (NADH) (n-C14:0) (EAR140x), EC 2.3.1.-
   H+ + Nicotinamide adenine dinucleotide - reduced + Trans-Tetradec-2-enoyl-[acyl-carrier protein] -> Myristoyl-ACP (n-C14:0ACP) + Nicotinamide adenine dinucleotide  (cytosol)

54. Fatty-acyl-ACP hydrolase (FA140ACPHi), EC 3.1.2.14
   H2O + Myristoyl-ACP (n-C14:0ACP) -> Acyl carrier protein + H+ + Tetradecanoate (n-C14:0)  (cytosol)
   Genes: SEED_fig_6666666_304718_peg_4136

55. Acyl-[acyl-carrier-protein] synthetase  (n-C10:0) (AACPS8), EC 6.2.1.20
   Acyl carrier protein + ATP + Decanoate (n-C10:0) -> AMP + Decanoyl-ACP (n-C10:0ACP) + Diphosphate  (cytosol)
   Genes: SEED_fig_6666666_304718_peg_981

56. 3-oxoacyl-[acyl-carrier-protein] synthase (n-C12:0) (3OAS120), EC 2.3.1.86
   Decanoyl-ACP (n-C10:0ACP) + H+ + Malonyl-[acyl-carrier protein] -> 3-Oxododecanoyl-[acyl-carrier protein] + Acyl carrier protein + CO2  (cytosol)
   Genes: SEED_fig_6666666_304718_peg_1635 or SEED_fig_6666666_304718_peg_1741 or SEED_fig_6666666_304718_peg_3291 or SEED_fig_6666666_304718_peg_3294 or SEED_fig_6666666_304718_peg_982

57. 3-oxoacyl-[acyl-carrier-protein] reductase (n-C12:0) (3OAR120), EC 2.3.1.86
   3-Oxododecanoyl-[acyl-carrier protein] + H+ + Nicotinamide adenine dinucleotide phosphate - reduced <-> (R)-3-Hydroxydodecanoyl-[acyl-carrier protein] + Nicotinamide adenine dinucleotide phosphate  (cytosol)
   Genes: SEED_fig_6666666_304718_peg_1583 or SEED_fig_6666666_304718_peg_3390 or SEED_fig_6666666_304718_peg_3437 or SEED_fig_6666666_304718_peg_4336 or SEED_fig_6666666_304718_peg_980

58. 3-hydroxyacyl-[acyl-carrier-protein] dehydratase (n-C12:0) (3HAD120), EC 4.2.1.59
   (R)-3-Hydroxydodecanoyl-[acyl-carrier protein] -> H2O + Trans-Dodec-2-enoyl-[acyl-carrier protein]  (cytosol)
   Genes: SEED_fig_6666666_304718_peg_1075 or SEED_fig_6666666_304718_peg_3285 or SEED_fig_6666666_304718_peg_4384

59. Enoyl-[acyl-carrier-protein] reductase (NADH) (n-C12:0) (EAR120x), EC 2.3.1.-
   H+ + Nicotinamide adenine dinucleotide - reduced + Trans-Dodec-2-enoyl-[acyl-carrier protein] -> Dodecanoyl-ACP (n-C12:0ACP) + Nicotinamide adenine dinucleotide  (cytosol)

60. Fatty-acyl-ACP hydrolase (FA120ACPHi), EC 3.1.2.21
   Dodecanoyl-ACP (n-C12:0ACP) + H2O -> Acyl carrier protein + Dodecanoate (n-C12:0) + H+  (cytosol)
   Genes: SEED_fig_6666666_304718_peg_4136

61. Acyl-[acyl-carrier-protein] synthetase  (n-C8:0) (AACPS9), EC 6.2.1.
   Acyl carrier protein + ATP + Octanoate (n-C8:0) -> AMP + Octanoyl-ACP (n-C8:0ACP) + Diphosphate  (cytosol)
   Genes: SEED_fig_6666666_304718_peg_981

62. Fatty-acyl-ACP hydrolase (FA80ACPHi), EC 3.1.2.21
   H2O + Octanoyl-ACP (n-C8:0ACP) -> Acyl carrier protein + H+ + Octanoate (n-C8:0)  (cytosol)
   Genes: SEED_fig_6666666_304718_peg_4136

63. Fatty-acyl-ACP hydrolase (FA100ACPHi), EC 3.1.2.21
   Decanoyl-ACP (n-C10:0ACP) + H2O -> Acyl carrier protein + Decanoate (n-C10:0) + H+  (cytosol)
   Genes: SEED_fig_6666666_304718_peg_4136

64. D-alanine-D-alanine ligase (reversible) (ALAALAr), EC 6.3.2.4
   2 D-Alanine + ATP <-> ADP + D-Alanyl-D-alanine + H+ + Phosphate  (cytosol)
   Genes: SEED_fig_6666666_304718_peg_121

65. UDP-N-acetylmuramoyl-L-alanyl-D-glutamyl-meso-2,6-diaminopimeloyl-D-alanyl-D-alanine synthetase (UGMDDS), EC 6.3.2.10
   D-Alanyl-D-alanine + ATP + UDP-N-acetylmuramoyl-L-alanyl-D-gamma-glutamyl-meso-2,6-diaminopimelate -> ADP + H+ + Phosphate + UDP-N-acetylmuramoyl-L-alanyl-D-glutamyl-meso-2,6-diaminopimeloyl-D-alanyl-D-alanine  (cytosol)
   Genes: SEED_fig_6666666_304718_peg_127

66. Phospho-N-acetylmuramoyl-pentapeptide-transferase (meso-2,6-diaminopimelate) (PAPPT3), EC 2.7.8.13
   Undecaprenyl phosphate + UDP-N-acetylmuramoyl-L-alanyl-D-glutamyl-meso-2,6-diaminopimeloyl-D-alanyl-D-alanine -> Undecaprenyl-diphospho-N-acetylmuramoyl-L-alanyl-D-glutamyl-meso-2,6-diaminopimeloyl-D-alanyl-D-alanine + UMP  (cytosol)
   Genes: SEED_fig_6666666_304718_peg_126

67. UDP-N-acetylglucosamine-N-acetylmuramyl-(pentapeptide)pyrophosphoryl-undecaprenol N-acetylglucosamine transferase (UAGPT3), EC 2.4.1.227
   UDP-N-acetyl-D-glucosamine + Undecaprenyl-diphospho-N-acetylmuramoyl-L-alanyl-D-glutamyl-meso-2,6-diaminopimeloyl-D-alanyl-D-alanine -> H+ + Undecaprenyl-diphospho-N-acetylmuramoyl-(N-acetylglucosamine)-L-ala-D-glu-meso-2,6-diaminopimeloyl-D-ala-D-ala + UDP  (cytosol)
   Genes: SEED_fig_6666666_304718_peg_123

68. Fatty-acid-CoA ligase (decanoate transport via vectoral Co-A coupling) (FACOAL100t2pp)
   ATP [cytosol] + Coenzyme A [cytosol] + Decanoate (n-C10:0) [periplasm] + H+ [periplasm] -> AMP [cytosol] + Decanoyl-CoA (n-C10:0CoA) [cytosol] + H+ [cytosol] + Diphosphate [cytosol]
   Genes: SEED_fig_6666666_304718_peg_1511 or SEED_fig_6666666_304718_peg_658 or SEED_fig_6666666_304718_peg_665 or SEED_fig_6666666_304718_peg_833 or SEED_fig_6666666_304718_peg_935

69. Fatty-acid-CoA thioesterase (decanoate) (FACOAE100), EC 3.1.2.2
   Decanoyl-CoA (n-C10:0CoA) + H2O -> Coenzyme A + Decanoate (n-C10:0) + H+  (cytosol)
   Genes: SEED_fig_6666666_304718_peg_1101

70. Fatty-acid-CoA ligase (dodecanoate transport via vectoral Co-A coupling) (FACOAL120t2pp)
   ATP [cytosol] + Coenzyme A [cytosol] + Dodecanoate (n-C12:0) [periplasm] + H+ [periplasm] -> AMP [cytosol] + Dodecanoyl-CoA (n-C12:0CoA) [cytosol] + H+ [cytosol] + Diphosphate [cytosol]
   Genes: SEED_fig_6666666_304718_peg_1511 or SEED_fig_6666666_304718_peg_658 or SEED_fig_6666666_304718_peg_665 or SEED_fig_6666666_304718_peg_833 or SEED_fig_6666666_304718_peg_935

71. Fatty-acid-CoA thioesterase (dodecanoate) (FACOAE120), EC 3.1.2.2
   Dodecanoyl-CoA (n-C12:0CoA) + H2O -> Coenzyme A + Dodecanoate (n-C12:0) + H+  (cytosol)
   Genes: SEED_fig_6666666_304718_peg_1101

72. Fatty-acid-CoA ligase (tetradecanoate transport via vectoral Co-A coupling) (FACOAL140t2pp)
   ATP [cytosol] + Coenzyme A [cytosol] + H+ [periplasm] + Tetradecanoate (n-C14:0) [periplasm] -> AMP [cytosol] + H+ [cytosol] + Diphosphate [cytosol] + Tetradecanoyl-CoA (n-C14:0CoA) [cytosol]
   Genes: SEED_fig_6666666_304718_peg_1511 or SEED_fig_6666666_304718_peg_658 or SEED_fig_6666666_304718_peg_665 or SEED_fig_6666666_304718_peg_833 or SEED_fig_6666666_304718_peg_935

73. Fatty-acid-CoA thioesterase (tetradecanoate) (FACOAE140), EC 3.1.2.2
   H2O + Tetradecanoyl-CoA (n-C14:0CoA) -> Coenzyme A + H+ + Tetradecanoate (n-C14:0)  (cytosol)
   Genes: SEED_fig_6666666_304718_peg_1101 or SEED_fig_6666666_304718_peg_2590

74. Fatty-acid-CoA ligase (tetradecenoate transport via vectoral Co-A coupling) (FACOAL141t2pp)
   ATP [cytosol] + Coenzyme A [cytosol] + H+ [periplasm] + Tetradecenoate (n-C14:1) [periplasm] -> AMP [cytosol] + H+ [cytosol] + Diphosphate [cytosol] + Tetradecenoyl-CoA (n-C14:1CoA) [cytosol]
   Genes: SEED_fig_6666666_304718_peg_1511 or SEED_fig_6666666_304718_peg_658 or SEED_fig_6666666_304718_peg_833 or SEED_fig_6666666_304718_peg_935

75. Fatty-acid-CoA thioesterase (tetradecenoate) (FACOAE141)
   H2O + Tetradecenoyl-CoA (n-C14:1CoA) -> Coenzyme A + H+ + Tetradecenoate (n-C14:1)  (cytosol)
   Genes: SEED_fig_6666666_304718_peg_1101

76. Fatty-acid-CoA ligase (hexadecanoate transport via vectoral Co-A coupling) (FACOAL160t2pp)
   ATP [cytosol] + Coenzyme A [cytosol] + H+ [periplasm] + Hexadecanoate (n-C16:0) [periplasm] -> AMP [cytosol] + H+ [cytosol] + Palmitoyl-CoA (n-C16:0CoA) [cytosol] + Diphosphate [cytosol]
   Genes: SEED_fig_6666666_304718_peg_1511 or SEED_fig_6666666_304718_peg_658 or SEED_fig_6666666_304718_peg_665 or SEED_fig_6666666_304718_peg_833 or SEED_fig_6666666_304718_peg_935

77. Fatty-acid-CoA thioesterase (hexadecanoate) (FACOAE160), EC 3.1.2.22
   H2O + Palmitoyl-CoA (n-C16:0CoA) -> Coenzyme A + H+ + Hexadecanoate (n-C16:0)  (cytosol)
   Genes: SEED_fig_6666666_304718_peg_1101 or SEED_fig_6666666_304718_peg_2590

78. Fatty-acid-CoA ligase (hexadecenoate transport via vectoral Co-A coupling) (FACOAL161t2pp)
   ATP [cytosol] + Coenzyme A [cytosol] + H+ [periplasm] + Hexadecenoate (n-C16:1) [periplasm] -> AMP [cytosol] + H+ [cytosol] + Hexadecenoyl-CoA (n-C16:1CoA) [cytosol] + Diphosphate [cytosol]
   Genes: SEED_fig_6666666_304718_peg_1511 or SEED_fig_6666666_304718_peg_658 or SEED_fig_6666666_304718_peg_833 or SEED_fig_6666666_304718_peg_935

79. Fatty-acid-CoA thioesterase (hexadecenoate) (FACOAE161)
   H2O + Hexadecenoyl-CoA (n-C16:1CoA) -> Coenzyme A + H+ + Hexadecenoate (n-C16:1)  (cytosol)
   Genes: SEED_fig_6666666_304718_peg_1101 or SEED_fig_6666666_304718_peg_2590

80. Fatty-acid-CoA ligase (octadecanoate transport via vectoral Co-A coupling) (FACOAL180t2pp)
   ATP [cytosol] + Coenzyme A [cytosol] + H+ [periplasm] + Octadecanoate (n-C18:0) [periplasm] -> AMP [cytosol] + H+ [cytosol] + Diphosphate [cytosol] + Stearoyl-CoA (n-C18:0CoA) [cytosol]
   Genes: SEED_fig_6666666_304718_peg_1511 or SEED_fig_6666666_304718_peg_658 or SEED_fig_6666666_304718_peg_833 or SEED_fig_6666666_304718_peg_935

81. Fatty-acid-CoA thioesterase (octadecanoate) (FACOAE180), EC 3.1.2.2
   H2O + Stearoyl-CoA (n-C18:0CoA) -> Coenzyme A + H+ + Octadecanoate (n-C18:0)  (cytosol)
   Genes: SEED_fig_6666666_304718_peg_1101

82. Fatty-acid-CoA ligase (octadecenoate transport via vectoral Co-A coupling) (FACOAL181t2pp)
   ATP [cytosol] + Coenzyme A [cytosol] + H+ [periplasm] + Octadecenoate (n-C18:1) [periplasm] -> AMP [cytosol] + H+ [cytosol] + Octadecenoyl-CoA (n-C18:1CoA) [cytosol] + Diphosphate [cytosol]
   Genes: SEED_fig_6666666_304718_peg_1511 or SEED_fig_6666666_304718_peg_658 or SEED_fig_6666666_304718_peg_833 or SEED_fig_6666666_304718_peg_935

83. Fatty-acid-CoA thioesterase (octadecenoate) (FACOAE181)
   H2O + Octadecenoyl-CoA (n-C18:1CoA) -> Coenzyme A + H+ + Octadecenoate (n-C18:1)  (cytosol)
   Genes: SEED_fig_6666666_304718_peg_1101

84. Fatty-acid-CoA ligase (hexanoate transport via vectoral Co-A coupling) (FACOAL60t2pp)
   ATP [cytosol] + Coenzyme A [cytosol] + H+ [periplasm] + Hexanoate (n-C6:0) [periplasm] -> AMP [cytosol] + H+ [cytosol] + Hexanoyl-CoA (n-C6:0CoA) [cytosol] + Diphosphate [cytosol]
   Genes: SEED_fig_6666666_304718_peg_1511 or SEED_fig_6666666_304718_peg_658 or SEED_fig_6666666_304718_peg_665 or SEED_fig_6666666_304718_peg_833 or SEED_fig_6666666_304718_peg_935

85. Fatty-acid-CoA thioesterase (hexanoate) (FACOAE60)
   H2O + Hexanoyl-CoA (n-C6:0CoA) -> Coenzyme A + H+ + Hexanoate (n-C6:0)  (cytosol)
   Genes: SEED_fig_6666666_304718_peg_1101

86. Fatty-acid-CoA ligase (octanoate transport via vectoral Co-A coupling) (FACOAL80t2pp)
   ATP [cytosol] + Coenzyme A [cytosol] + H+ [periplasm] + Octanoate (n-C8:0) [periplasm] -> AMP [cytosol] + H+ [cytosol] + Octanoyl-CoA (n-C8:0CoA) [cytosol] + Diphosphate [cytosol]
   Genes: SEED_fig_6666666_304718_peg_1511 or SEED_fig_6666666_304718_peg_658 or SEED_fig_6666666_304718_peg_665 or SEED_fig_6666666_304718_peg_833 or SEED_fig_6666666_304718_peg_935

87. Fatty-acid-CoA thioesterase (octanoate) (FACOAE80)
   H2O + Octanoyl-CoA (n-C8:0CoA) -> Coenzyme A + H+ + Octanoate (n-C8:0)  (cytosol)
   Genes: SEED_fig_6666666_304718_peg_1101

88. Alpha-D-glucose cytidylyltransferase (G1PCTYT), EC 2.7.7.33
   CTP + D-Glucose 1-phosphate + H+ <-> Diphosphate + CDP-glucose  (cytosol)
   Genes: SEED_fig_6666666_304718_peg_3798

89. CDP glucose 4 6 dehydratase (CDPGLC46DH), EC 4.2.1.45
   CDP-glucose -> H2O + CDP-4-dehydro-6-deoxy-D-glucose  (cytosol)

90. CDP 4 dehydro 6 deoxyglucose reductase (CDP4D6DGLCRx)
   H+ + Nicotinamide adenine dinucleotide - reduced + CDP-4-dehydro-6-deoxy-D-glucose -> H2O + Nicotinamide adenine dinucleotide + CDP-4-dehydro-3-6-dideoxy-D-glucose  (cytosol)

91. CDP abequose synthase (CDPABEQS)
   H+ + Nicotinamide adenine dinucleotide - reduced + CDP-4-dehydro-3-6-dideoxy-D-glucose -> Nicotinamide adenine dinucleotide + CDP-abequose  (cytosol)

92. Glucose-1-phosphate thymidylyltransferase (G1PTT), EC 2.7.7.24
   DTTP + D-Glucose 1-phosphate + H+ -> DTDPglucose + Diphosphate  (cytosol)
   Genes: SEED_fig_6666666_304718_peg_3798 or SEED_fig_6666666_304718_peg_4485

93. DTDPglucose 4,6-dehydratase (TDPGDH), EC 4.2.1.46
   DTDPglucose -> DTDP-4-dehydro-6-deoxy-D-glucose + H2O  (cytosol)
   Genes: SEED_fig_6666666_304718_peg_3797 or SEED_fig_6666666_304718_peg_3813 or SEED_fig_6666666_304718_peg_4483 or SEED_fig_6666666_304718_peg_4693

94. DTDP-4-dehydrorhamnose 3,5-epimerase (TDPDRE), EC 5.1.3.13
   DTDP-4-dehydro-6-deoxy-D-glucose -> DTDP-4-dehydro-6-deoxy-L-mannose  (cytosol)
   Genes: SEED_fig_6666666_304718_peg_3795 or SEED_fig_6666666_304718_peg_4486

95. DTDP-4-dehydrorhamnose reductase (TDPDRR), EC 1.1.1.133
   DTDP-4-dehydro-6-deoxy-L-mannose + H+ + Nicotinamide adenine dinucleotide phosphate - reduced -> DTDP-L-rhamnose + Nicotinamide adenine dinucleotide phosphate  (cytosol)
   Genes: SEED_fig_6666666_304718_peg_3794 or SEED_fig_6666666_304718_peg_4484

96. UTP-glucose-1-phosphate uridylyltransferase (irreversible) (GALUi), EC 2.7.7.9
   D-Glucose 1-phosphate + H+ + UTP -> Diphosphate + UDPglucose  (cytosol)
   Genes: SEED_fig_6666666_304718_peg_842

97. UDPglucose 6-dehydrogenase (UDPGD), EC 1.1.1.22
   H2O + 2 Nicotinamide adenine dinucleotide + UDPglucose -> 3 H+ + 2 Nicotinamide adenine dinucleotide - reduced + UDP-D-glucuronate  (cytosol)
   Genes: SEED_fig_6666666_304718_peg_4665 or SEED_fig_6666666_304718_peg_841

98. Glutamine-fructose-6-phosphate transaminase (GF6PTA), EC 2.6.1.16
   D-Fructose 6-phosphate + L-Glutamine -> D-Glucosamine 6-phosphate + L-Glutamate  (cytosol)
   Genes: SEED_fig_6666666_304718_peg_486

99. Myo-inositol 1-phosphatase (MI1PP), EC 3.1.3.25
   H2O + 1D-myo-Inositol 1-phosphate -> Myo-Inositol + Phosphate  (cytosol)
   Genes: SEED_fig_6666666_304718_peg_4417

100. O-antigen Acetyl-Transferase (OACT)
   Acetyl-CoA + Undecaprenyl diphosphate galactose-rhamnose-mannose-abequose -> Coenzyme A + Undecaprenyl diphosphate galactose-rhamnose-mannose-abequose-acetyl  (cytosol)

101. Phospholipase A (phosphatidylglycerol) (PLIPA1)
   H2O + 0.02 Phosphatidylglycerol (Ecoli) -> H+ + 0.36 Hexadecanoate (n-C16:0) + 0.07 Hexadecenoate (n-C16:1) + 0.5 Octadecenoate (n-C18:1) + 0.02 Tetradecanoate (n-C14:0) + 0.05 Tetradecenoate (n-C14:1) + 0.02 Acyl-glycerophosphoglycerol (E.coli)  (cytosol)

102. Lysophospholipase L (acyl-glycerophosphoglycerol) (LPLIPA1)
   H2O + 0.02 Acyl-glycerophosphoglycerol (E.coli) -> Glycerophosphoglycerol + H+ + 0.36 Hexadecanoate (n-C16:0) + 0.07 Hexadecenoate (n-C16:1) + 0.5 Octadecenoate (n-C18:1) + 0.02 Tetradecanoate (n-C14:0) + 0.05 Tetradecenoate (n-C14:1)  (cytosol)
   Genes: SEED_fig_6666666_304718_peg_4766

103. Phosphlipase A (phosphatidylethanolamine) (PLIPA2)
   H2O + 0.02 Phosphatidylethanolamine (ecoli) -> H+ + 0.36 Hexadecanoate (n-C16:0) + 0.07 Hexadecenoate (n-C16:1) + 0.5 Octadecenoate (n-C18:1) + 0.02 Tetradecanoate (n-C14:0) + 0.05 Tetradecenoate (n-C14:1) + 0.02 Acyl-glycerophosphoethanolamine (E.coli)  (cytosol)

104. Lysophospholipase L (acyl-glycerophosphoethanolamine) (LPLIPA2)
   H2O + 0.02 Acyl-glycerophosphoethanolamine (E.coli) -> Sn-Glycero-3-phosphoethanolamine + H+ + 0.36 Hexadecanoate (n-C16:0) + 0.07 Hexadecenoate (n-C16:1) + 0.5 Octadecenoate (n-C18:1) + 0.02 Tetradecanoate (n-C14:0) + 0.05 Tetradecenoate (n-C14:1)  (cytosol)
   Genes: SEED_fig_6666666_304718_peg_4766

105. UDP-N-acetylglucosamine diphosphorylase (UAGDP), EC 2.7.7.23
   N-Acetyl-D-glucosamine 1-phosphate + H+ + UTP -> Diphosphate + UDP-N-acetyl-D-glucosamine  (cytosol)
   Genes: SEED_fig_6666666_304718_peg_482

106. UDP-N-acetylglucosamine 1-carboxyvinyltransferase (UAGCVT), EC 2.5.1.7
   Phosphoenolpyruvate + UDP-N-acetyl-D-glucosamine -> Phosphate + UDP-N-acetyl-3-O-(1-carboxyvinyl)-D-glucosamine  (cytosol)
   Genes: SEED_fig_6666666_304718_peg_1322

107. UDP-N-acetylenolpyruvoylglucosamine reductase (UAPGR), EC 1.3.1.98
   H+ + Nicotinamide adenine dinucleotide phosphate - reduced + UDP-N-acetyl-3-O-(1-carboxyvinyl)-D-glucosamine -> Nicotinamide adenine dinucleotide phosphate + UDP-N-acetylmuramate  (cytosol)
   Genes: SEED_fig_6666666_304718_peg_4020

108. UDP-N-acetylmuramoyl-L-alanine synthetase (UAMAS), EC 6.3.2.8
   L-Alanine + ATP + UDP-N-acetylmuramate -> ADP + H+ + Phosphate + UDP-N-acetylmuramoyl-L-alanine  (cytosol)
   Genes: SEED_fig_6666666_304718_peg_122

109. UDP-N-acetylmuramoyl-L-alanyl-D-glutamate synthetase (UAMAGS), EC 6.3.2.9
   ATP + D-Glutamate + UDP-N-acetylmuramoyl-L-alanine -> ADP + H+ + Phosphate + UDP-N-acetylmuramoyl-L-alanyl-D-glutamate  (cytosol)
   Genes: SEED_fig_6666666_304718_peg_125

110. UDP-N-acetylmuramoyl-L-alanyl-D-glutamyl-meso-2,6-diaminopimelate synthetase (UAAGDS), EC 6.3.2.13
   Meso-2,6-Diaminoheptanedioate + ATP + UDP-N-acetylmuramoyl-L-alanyl-D-glutamate -> ADP + H+ + Phosphate + UDP-N-acetylmuramoyl-L-alanyl-D-gamma-glutamyl-meso-2,6-diaminopimelate  (cytosol)
   Genes: SEED_fig_6666666_304718_peg_128

111. Undecaprenyl-diphosphatase (UDCPDP)
   H2O + Undecaprenyl diphosphate -> H+ + Phosphate + Undecaprenyl phosphate  (cytosol)
   Genes: SEED_fig_6666666_304718_peg_43

112. Undecaprenyl phosphate 4-amino-4-deoxy L-arabinose synthase (UPLA4NT)
   Undecaprenyl phosphate + Uridine 5''-diphospho-{beta}-4-deoxy-4-amino-L-arabinose -> Undecaprenyl phosphate-4-amino-4-deoxy-L-arabinose + UDP  (cytosol)

113. Undecaprenyl-diphosphatase (periplasm) (UDCPDPex)
   H2O + Undecaprenyl diphosphate -> H+ + Phosphate + Undecaprenyl phosphate  (extracellular space)
   Genes: SEED_fig_6666666_304718_peg_43

114. GDP-mannose phyrophosphatase (GDPMNP), EC 3.6.1.21
   GDP-D-mannose + H2O -> GMP + 2 H+ + D-Mannose 1-phosphate  (cytosol)

115. Mannose-1-phosphate guanylyltransferase (GDP) (MAN1PT2), EC 2.7.7.22
   GDP + H+ + D-Mannose 1-phosphate -> GDP-D-mannose + Phosphate  (cytosol)
   Genes: SEED_fig_6666666_304718_peg_2727 or SEED_fig_6666666_304718_peg_67